Toluene degradation in Planctomyces limnophilus (strain ATCC 43296 / DSM 3776 / IFAM 1008 / 290)
Subsystem of Path2Models BMID000000140690, a genome-scale metabolic model of Planctomyces limnophilus (strain ATCC 43296 / DSM 3776 / IFAM 1008 / 290). It holds 2 reactions and 1 gene.
The model assigns no subsystems; reactions are grouped by the KEGG pathway of their KEGG reaction, so a group may be only a fragment of its pathway. Arrows are two-way because the pipeline did not curate directions.

1. dienelactone hydrolase (MNXR58015_i), EC 3.1.1.45
   H2O + 3-Chloro-2-methyldienelactone ⇌ H(+) + 3-chloro-2-methyl-maleylacetate  (intracellular)
   Genes: Plim_3842
   KEGG R09220

2. dienelactone hydrolase (MNXR10797_i), EC 3.1.1.-, 3.1.1.45
   H2O + 2-chloro-5-methyl-dienelactone ⇌ H(+) + 2-chloro-5-methyl-maleylacetate  (intracellular)
   Genes: Plim_3842
   KEGG R09222